iBsu1147 (felipeg210303/GEMcompare): Transport, Inner Membrane
Organism: Bacillus subtilis subsp. subtilis str. 168
12 reactions and 25 genes.
The model file names no subsystems; reactions are grouped by the subsystem or pathway that their identifiers have in BiGG, VMH, KEGG or MetaCyc, so a group may be only a fragment of its pathway.

1. D-allose transport via ABC system (ALLabcpp)
   D-Allose, extracellular [extracellular space] + ATP [cytosol] + H2O [cytosol] → ADP [cytosol] + D-Allose [cytosol] + H+ [cytosol] + Orthophosphate [cytosol]

2. Glycine betaine ABC transport system, ATP-binding protein OpuAA (EC 3.6.3.32);Glycine betaine ABC transport system, permease protein OpuAB(BSU02990);Glycine betaine ABC transport system, glycine betaine-binding protein OpuAC(BSU03000) (CTBTabcpp)
   ATP [cytosol] + Crotono-betaine, extracellular [extracellular space] + H2O [cytosol] → ADP [cytosol] + Crotono-betaine [cytosol] + H+ [cytosol] + Orthophosphate [cytosol]
   Genes: opuAA and opuAB and opuAC

3. Phosphoenolpyruvate-protein phosphotransferase of PTS system (EC 2.7.3.9);PTS system, beta-glucoside-specific IIA component (EC 2.7.1.69)|PTS system, beta-glucoside-specific IIB component (EC 2.7.1.69)|PTS system, beta-glucoside-specific IIC component (EC 2.7.1.69)(BSU39270);Phosphocarrier protein of PTS system(BSU13900) (ARBTptspp)
   Arbutin, extracellular [extracellular space] + Phosphoenolpyruvate [cytosol] → Arbutin 6-phosphate [cytosol] + Pyruvate [cytosol]
   Genes: ptsH and ptsI and bglP

4. cation-transporting ATPase, E1-E2 family (CA2abc1pp), EC 3.6.3, 3.6.3.8
   ATP [cytosol] + Calcium [cytosol] + H2O [cytosol] → ADP [cytosol] + Calcium, extracellular [extracellular space] + H+ [cytosol] + Orthophosphate [cytosol]
   Genes: tcaB

5. PTS system, cellobiose-specific IIB component (EC 2.7.1.69);PTS system, cellobiose-specific IIB component (EC 2.7.1.69)|PTS system, lichenan-, cellobiose-specific IIB component (EC 2.7.1.69)(BSU38590);PTS system, cellobiose-specific IIA component (EC 2.7.1.69)(BSU05820);PTS system, cellobiose-specific IIA component (EC 2.7.1.69)(BSU38570);PTS system, cellobiose-specific IIC component (EC 2.7.1.69)(BSU05830);PTS system, cellobiose-specific IIC component (EC 2.7.1.69)(BSU38390);PTS system, cellobiose-specific IIC component (EC 2.7.1.69)(BSU38580) (CELBpts)
   Cellobiose, extracellular [extracellular space] + Phosphoenolpyruvate [cytosol] → 6-Phospho-beta-D-glucosyl-(1,4)-D-glucose [cytosol] + Pyruvate [cytosol]
   Genes: (ywbA and licA and licB) or (licA and licC and licB) or (gmuB and gmuA and gmuC)

6. Chromate transport protein (CRO4t3pp)
   chromate, extracellular [extracellular space] + H+ [cytosol] → chromate [cytosol] + H+, extracellular [extracellular space]
   Genes: chrB or chrA

7. Cobalt-zinc-cadmium resistance protein CzcD (ZN2t4pp)
   H+, extracellular [extracellular space] + Potassium, extracellular [extracellular space] + Zinc [cytosol] ⇌ H+ [cytosol] + Potassium [cytosol] + Zinc, extracellular [extracellular space]
   Genes: czcD

8. Cobalt-zinc-cadmium resistance protein CzcD (CD2t4pp)
   Cadmium [cytosol] + H+, extracellular [extracellular space] + Potassium, extracellular [extracellular space] ⇌ Cadmium, extracellular [extracellular space] + H+ [cytosol] + Potassium [cytosol]
   Genes: czcD

9. 5-Methylthio-D-ribose transport via proton symport (5MTRtpp)
   5-Methylthio-D-ribose, extracellular [extracellular space] + H+, extracellular [extracellular space] ⇌ 5-Methylthio-D-ribose [cytosol] + H+ [cytosol]

10. Alkanesulfonates ABC transporter ATP-binding protein;Alkanesulfonates-binding protein(BSU08840);Alkanesulfonates transport system permease protein(BSU08850) (ETHSO3abcpp)
   ATP [cytosol] + ethanesulfonate, extracellular [extracellular space] + H2O [cytosol] → ADP [cytosol] + ethanesulfonate [cytosol] + H+ [cytosol] + Orthophosphate [cytosol]
   Genes: ssuB and ssuA and ssuC

11. PTS system, fructose-specific IIB component (EC 2.7.1.69);PTS system, fructose-specific IIA component (EC 2.7.1.69)|PTS system, fructose-specific IIB component (EC 2.7.1.69)|PTS system, fructose-specific IIC component (EC 2.7.1.69)(BSU14400);PTS system, fructose-specific IIA component (EC 2.7.1.69)(BSU27070);Phosphocarrier protein of PTS system(BSU13900);PTS system, fructose-specific IID component (EC 2.7.1.69)(BSU27040);PTS system, fructose-specific IIC component (EC 2.7.1.69)(BSU27050) (FRUptspp)
   D-Fructose, extracellular [extracellular space] + Phosphoenolpyruvate [cytosol] → D-Fructose 1-phosphate [cytosol] + Pyruvate [cytosol]
   Genes: (ptsH and fruA and levG) or (ptsH and levG and levF and levE and levD)

12. Alkanesulfonates ABC transporter ATP-binding protein;Alkanesulfonates-binding protein(BSU08840);Alkanesulfonates transport system permease protein(BSU08850) (LCYSTabcpp)
   L-Cysteate, extracellular [extracellular space] + ATP [cytosol] + H2O [cytosol] → L-Cysteate [cytosol] + ADP [cytosol] + H+ [cytosol] + Orthophosphate [cytosol]
   Genes: ssuB and ssuA and ssuC

Genes: opuAA, opuAB, opuAC, czcD, ptsH, ptsI, bglP, tcaB, ywbA, licA, licB, licC, gmuB, gmuA, gmuC, chrB, chrA, ssuB, ssuA, ssuC, fruA, levG, levF, levE, levD